Variovorax_CF313_pacbio.gbk_genome_proteins_newids (pranjan77/syncom_tests): Amino acids and related molecules
Organism: an organism or community that the file does not name
10 reactions and 3 genes.
The model file names no subsystems; reactions are grouped by the subsystem or pathway that their identifiers have in BiGG, VMH, KEGG or MetaCyc, so a group may be only a fragment of its pathway.

reaction | equation | compartment | EC | gene rule | PMID
ARGKr: ATPL arginine N phosphotransferase | L-Arginine + ATP <=> ADP + L Arginine phosphate + H+ | cytosol | 2.7.3.3 | - | -
DAAOP: D alanyl aminopeptidase | D-Alanyl-D-alanine + H2O => 2 D-Alanine | extracellular space | 3.4.13.22 | Variovorax_CF313_pacbio_PROKKA_03144 | -
DHAD3: Dihydroxy acid dehydratase  2 3 dihydroxy 3 methylpentanoate | (R)-2,3-Dihydroxy-3-methylpentanoate => R 2 Oxo 3 methylpentanoate + H2O | cytosol | - | Variovorax_CF313_pacbio_PROKKA_03958 | -
ILEDHr: Isoleucine dehydrogenase | H2O + L-Isoleucine + NAD+ <=> R 2 Oxo 3 methylpentanoate + H+ + NADH + Ammonium | cytosol | 1.4.1.20, 1.4.1.9 | - | -
FGLU_1: Formimidoylglutamase | N-Formimidoyl-L-glutamate + H2O => Formamide + L-Glutamate | cytosol | 3.5.3.8 | - | -
HSTPTr: Histidinol phosphate transaminase | L-Glutamate + 3-(Imidazol-4-yl)-2-oxopropyl phosphate <=> 2-Oxoglutarate + L-Histidinol phosphate | cytosol | 2.6.1.9 | Variovorax_CF313_pacbio_PROKKA_03020 | -
ORNTA_1: Ornithine transaminase | 2-Oxoglutarate + L Ornithine => L-Glutamate 5-semialdehyde + L-Glutamate | cytosol | 2.6.1.13 | - | -
ORNTAC_1: Ornithine transacetylase | N2-Acetyl-L-ornithine + L-Glutamate <=> N-Acetyl-L-glutamate + L Ornithine | cytosol | 2.3.1.35 | - | -
OCBT_1: Ornithine carbamoyltransferase | Carbamoyl phosphate + L Ornithine <=> L-Citrulline + H+ + Phosphate | cytosol | 2.1.3.3 | - | -
METSR_R1: L methionine R oxide reductase  trdrd | L methionine R oxide + Reduced thioredoxin => H2O + L-Methionine + Oxidized thioredoxin | cytosol | - | - | -